SRR9222239.asm1 (Gibbons-Lab/2021_microbiome_course_data): Histidine metabolism
Organism: an organism or community that the file does not name
13 reactions and 12 genes.
The model file names no subsystems; reactions are grouped by the subsystem or pathway that their identifiers have in BiGG, VMH, KEGG or MetaCyc, so a group may be only a fragment of its pathway.

reaction | equation | compartment | EC | gene rule | PMID
PRPPS: Phosphoribosylpyrophosphate synthetase | ATP + Alpha-D-Ribose 5-phosphate ⇌ AMP + H+ + 5-Phospho-alpha-D-ribose 1-diphosphate | cytosol | 2.7.6.1 | k141_142_32 or k141_15_48 | -
ATPPRT: ATP phosphoribosyltransferase | ATP + 5-Phospho-alpha-D-ribose 1-diphosphate → Diphosphate + 1-(5-Phosphoribosyl)-ATP | cytosol | 2.4.2.17 | k141_144_81 | -
PRATPP: Phosphoribosyl-ATP pyrophosphatase | H2O + 1-(5-Phosphoribosyl)-ATP → H+ + Diphosphate + 1-(5-Phosphoribosyl)-AMP | cytosol | 3.6.1.31 | k141_144_82 or k141_144_87 or k141_144_88 | -
PRAMPC: Phosphoribosyl-AMP cyclohydrolase | H2O + 1-(5-Phosphoribosyl)-AMP → 1-(5-Phosphoribosyl)-5-[(5-phosphoribosylamino)methylideneamino]imidazole-4-carboxamide | cytosol | 3.5.4.19 | k141_144_82 or k141_144_87 | -
PRMICI: 1-(5-phosphoribosyl)-5-[(5-phosphoribosylamino)methylideneamino)imidazole-4-carboxamide isomerase | 1-(5-Phosphoribosyl)-5-[(5-phosphoribosylamino)methylideneamino]imidazole-4-carboxamide ⇌ 5-[(5-phospho-1-deoxyribulos-1-ylamino)methylideneamino]-1-(5-phosphoribosyl)imidazole-4-carboxamide | cytosol | 5.3.1.16 | k141_144_85 or k141_144_86 | -
IG3PS: Imidazole-glycerol-3-phosphate synthase | L-Glutamine + 5-[(5-phospho-1-deoxyribulos-1-ylamino)methylideneamino]-1-(5-phosphoribosyl)imidazole-4-carboxamide → 5-Amino-1-(5-Phospho-D-ribosyl)imidazole-4-carboxamide + D-erythro-1-(Imidazol-4-yl)glycerol 3-phosphate + L-Glutamate + H+ | cytosol | 2.4.2.-, 4.1.3.- | k141_144_86 or (k141_144_84 and k141_144_86) | -
IGPDH: Imidazoleglycerol-phosphate dehydratase | D-erythro-1-(Imidazol-4-yl)glycerol 3-phosphate → H2O + 3-(Imidazol-4-yl)-2-oxopropyl phosphate | cytosol | 4.2.1.19 | k141_144_83 | -
HSTPT: Histidinol-phosphate transaminase | L-Glutamate + 3-(Imidazol-4-yl)-2-oxopropyl phosphate → 2-Oxoglutarate + L-Histidinol phosphate | cytosol | 2.6.1.9 | k141_144_79 | -
HISTP: Histidinol-phosphatase | H2O + L-Histidinol phosphate → L-Histidinol + Phosphate | cytosol | 3.1.3.15 | k141_139_13 or k141_144_83 | -
HDH: Histidinol dehydrogenase, cytosol | H2O + L-Histidinol + 2 Nicotinamide adenine dinucleotide → 3 H+ + L-Histidine + 2 Nicotinamide adenine dinucleotide - reduced | cytosol | 1.1.1.23 | k141_144_82 | -
HISTD: Histidinol dehydrogenase | H2O + L-Histidinol + 2 Nicotinamide adenine dinucleotide → 3 H+ + L-Histidine + 2 Nicotinamide adenine dinucleotide - reduced | cytosol | 1.1.1.23 | k141_144_82 | -
HISTDa: Histidinol dehydrogenase step (Histidinal forming) | L-Histidinol + Nicotinamide adenine dinucleotide ⇌ H+ + L-histidinal + Nicotinamide adenine dinucleotide - reduced | cytosol | - | k141_144_82 | -
HISTDb: Histidinol dehydrogenase (histidine forming) | H2O + L-histidinal + Nicotinamide adenine dinucleotide → 2 H+ + L-Histidine + Nicotinamide adenine dinucleotide - reduced | cytosol | - | k141_144_82 | -